Pathway: Nucleotide metabolism - Stenotrophomonas sp. Pemsol
KEGG pathway steo01232
Organism: Stenotrophomonas sp. Pemsol (Prokaryotes > Bacteria > other Gammaproteobacteria > Stenotrophomonas)
Genes are placed on KEGG's reference pathway by orthology. The organism may not use every step.
Only part of this genome's gene assignments is listed here.
Class: Pathway map

Guanine ribonucleotide biosynthesis, IMP => GDP,GTP (module M00050, complete in this genome):
1. IMP => Xanthosine 5'-phosphate. IMP + NAD+ + H2O <=> Xanthosine 5'-phosphate + NADH + H+ (R01130, EC 1.1.1.205). Catalysed by IMP dehydrogenase: PEM_06880.
2. Xanthosine 5'-phosphate => GMP. ATP + Xanthosine 5'-phosphate + Ammonia <=> AMP + Diphosphate + GMP (R01230, EC 6.3.5.2). Catalysed by GMP synthase (glutamine-hydrolysing): guaA (PEM_06890). Alternatively: ATP + Xanthosine 5'-phosphate + L-Glutamine + H2O <=> AMP + Diphosphate + GMP + L-Glutamate (R01231, EC 6.3.5.2). Catalysed by GMP synthase (glutamine-hydrolysing): guaA.
3. GMP <=> GDP. ATP + GMP <=> ADP + GDP (R00332, EC 2.7.4.8). Catalysed by guanylate kinase: PEM_13870.
4. GDP <=> GTP. ATP + GDP <=> ADP + GTP (R00330, EC 2.7.4.6). Catalysed by nucleoside-diphosphate kinase: PEM_06825.

Pyrimidine ribonucleotide biosynthesis, UMP => UDP/UTP,CDP/CTP (module M00052, complete in this genome):
1. UMP <=> UDP. ATP + UMP <=> ADP + UDP (R00158, EC 2.7.4.22). Catalysed by uridylate kinase: PEM_04825.
2. UDP <=> UTP. ATP + UDP <=> ADP + UTP (R00156, EC 2.7.4.6). Catalysed by nucleoside-diphosphate kinase: PEM_06825.
3. UTP => CTP. ATP + UTP + Ammonia <=> ADP + Orthophosphate + CTP (R00571, EC 6.3.4.2). Catalysed by CTP synthase: pyrG (PEM_05745). Alternatively: ATP + UTP + L-Glutamine + H2O <=> ADP + Orthophosphate + CTP + L-Glutamate (R00573, EC 6.3.4.2). Catalysed by CTP synthase: pyrG.
4. CTP <=> CDP. ATP + CDP <=> ADP + CTP (R00570, EC 2.7.4.6). Catalysed by nucleoside-diphosphate kinase: PEM_06825.

Pyrimidine deoxyribonucleotide biosynthesis, UDP => dTTP (module M00938, complete in this genome):
1. UDP <=> dUDP. Reaction R02018.
2. dUDP <=> dUTP. ATP + dUDP <=> ADP + dUTP (R02331, EC 2.7.4.6). Catalysed by nucleoside-diphosphate kinase: PEM_06825.
3. dUTP => dUMP. dUTP + H2O <=> dUMP + Diphosphate (R02100, EC 3.6.1.23). Catalysed by dUTP diphosphatase: PEM_20080.
4. dUMP => dTMP. dUMP + 5,10-Methylenetetrahydrofolate <=> Dihydrofolate + dTMP (R02101, EC 2.1.1.45). Catalysed by thymidylate synthase: PEM_01875.
5. dTMP => dTDP. ATP + dTMP <=> ADP + dTDP (R02094, EC 2.7.4.9). Catalysed by dTMP kinase: PEM_03000.
6. dTDP <=> dTTP. ATP + dTDP <=> ADP + dTTP (R02093, EC 2.7.4.6). Catalysed by nucleoside-diphosphate kinase: PEM_06825.

Adenine ribonucleotide degradation, AMP => Urate (module M00958, complete in this genome):
1. AMP => IMP. Reaction R00181.
2. IMP => Inosine. IMP + H2O <=> Inosine + Orthophosphate (R01126, EC 3.1.3.5). Catalysed by 5'-nucleotidase: PEM_11025; 5'/3'-nucleotidase: PEM_05795.
3. From the substrate of step 1: AMP => Adenosine. AMP + H2O <=> Adenosine + Orthophosphate (R00183, EC 3.1.3.5). Catalysed by 5'-nucleotidase: PEM_11025; 5'/3'-nucleotidase: PEM_05795.
4. Adenosine => Inosine. Adenosine + H2O <=> Inosine + Ammonia (R01560, EC 3.5.4.4). Catalysed by purine-nucleoside/S-methyl-5'-thioadenosine phosphorylase / adenosine deaminase: PEM_13410.
5. Inosine <=> Hypoxanthine. Inosine + Orthophosphate <=> Hypoxanthine + alpha-D-Ribose 1-phosphate (R01863, EC 2.4.2.1). Catalysed by purine-nucleoside/S-methyl-5'-thioadenosine phosphorylase / adenosine deaminase: PEM_13410.
6. Hypoxanthine => Xanthine. Hypoxanthine + NAD+ + H2O <=> Xanthine + NADH + H+ (R01768, EC 1.17.1.4). Catalysed by xanthine dehydrogenase YagR molybdenum-binding subunit: PEM_08325; xanthine dehydrogenase YagS FAD-binding subunit: PEM_08330; xanthine dehydrogenase YagT iron-sulfur-binding subunit: PEM_08335.
7. Xanthine => Urate. Xanthine + NAD+ + H2O <=> Urate + NADH + H+ (R02103, EC 1.17.1.4). Catalysed by xanthine dehydrogenase YagR molybdenum-binding subunit: PEM_08325; xanthine dehydrogenase YagS FAD-binding subunit: PEM_08330; xanthine dehydrogenase YagT iron-sulfur-binding subunit: PEM_08335.

Adenine ribonucleotide biosynthesis, IMP => ADP,ATP (module M00049, complete in this genome):
1. IMP => N6-(1,2-Dicarboxyethyl)-AMP. GTP + IMP + L-Aspartate <=> GDP + Orthophosphate + N6-(1,2-Dicarboxyethyl)-AMP (R01135, EC 6.3.4.4). Catalysed by adenylosuccinate synthase: PEM_12500.
2. N6-(1,2-Dicarboxyethyl)-AMP => AMP. N6-(1,2-Dicarboxyethyl)-AMP <=> Fumarate + AMP (R01083, EC 4.3.2.2). Catalysed by adenylosuccinate lyase: PEM_11160.
3. AMP <=> ADP. ATP + AMP <=> 2 ADP (R00127, EC 2.7.4.3). Catalysed by adenylate kinase: PEM_14090.
4. ADP <=> ATP. ATP + NDP <=> ADP + Nucleoside triphosphate (R00331, EC 2.7.4.6). Catalysed by nucleoside-diphosphate kinase: PEM_06825.

Deoxyribonucleotide biosynthesis, ADP/GDP/CDP/UDP => dATP/dGTP/dCTP/dUTP (module M00053, partly present):
1. ADP => dADP. Reaction R02017.
2. dADP <=> dATP. ATP + dADP <=> ADP + dATP (R01137, EC 2.7.4.6). Catalysed by nucleoside-diphosphate kinase: PEM_06825.
3. New starting compound: GDP => dGDP. Reaction R02019.
4. dGDP <=> dGTP. ATP + dGDP <=> ADP + dGTP (R01857, EC 2.7.4.6). Catalysed by nucleoside-diphosphate kinase: PEM_06825.
5. New starting compound: CDP => dCDP. Reaction R02024.
6. dCDP <=> dCTP. ATP + dCDP <=> ADP + dCTP (R02326, EC 2.7.4.6). Catalysed by nucleoside-diphosphate kinase: PEM_06825.
7. New starting compound: UDP <=> dUDP. Reaction R02018.
8. dUDP <=> dUTP. Reaction R02331 (PEM_06825), as in step 2 of module M00938.

Guanine ribonucleotide degradation, GMP => Urate (module M00959, partly present):
1. GMP => Guanosine. GMP + H2O <=> Guanosine + Orthophosphate (R01227, EC 3.1.3.5). Catalysed by 5'-nucleotidase: PEM_11025; 5'/3'-nucleotidase: PEM_05795.
2. Guanosine <=> Guanine. Guanosine + Orthophosphate <=> Guanine + alpha-D-Ribose 1-phosphate (R02147, EC 2.4.2.1). Catalysed by purine-nucleoside/S-methyl-5'-thioadenosine phosphorylase / adenosine deaminase: PEM_13410.
3. Guanine => Xanthine. Reaction R01676.
4. Xanthine => Urate. Reaction R02103 (PEM_08325, PEM_08330, PEM_08335), as in step 7 of module M00958.

Further reactions:
  AMP => Adenine. AMP + H2O <=> Adenine + D-Ribose 5-phosphate (R00182, EC 3.2.2.4). Catalysed by AMP nucleosidase: PEM_14445; pyrimidine/purine-5'-nucleotide nucleosidase: PEM_05395.
  Adenine <=> AMP. AMP + Diphosphate <=> Adenine + 5-Phospho-alpha-D-ribose 1-diphosphate (R00190, EC 2.4.2.7). Catalysed by adenine phosphoribosyltransferase: PEM_06680.
  Hypoxanthine => IMP. IMP + Diphosphate <=> Hypoxanthine + 5-Phospho-alpha-D-ribose 1-diphosphate (R01132, EC 2.4.2.8). Catalysed by hypoxanthine phosphoribosyltransferase: PEM_12265.
  dGMP => Deoxyguanosine. dGMP + H2O <=> Deoxyguanosine + Orthophosphate (R01968, EC 3.1.3.5). Catalysed by 5'-nucleotidase: PEM_11025; 5'/3'-nucleotidase: PEM_05795.
  Guanine => GMP. GMP + Diphosphate <=> Guanine + 5-Phospho-alpha-D-ribose 1-diphosphate (R01229, EC 2.4.2.8). Catalysed by hypoxanthine phosphoribosyltransferase: PEM_12265.
  dGMP <=> dGDP. ATP + dGMP <=> ADP + dGDP (R02090, EC 2.7.4.8). Catalysed by guanylate kinase: PEM_13870.
  CMP => Cytosine. CMP + H2O <=> Cytosine + D-Ribose 5-phosphate (R00510, EC 3.2.2.10). Catalysed by pyrimidine/purine-5'-nucleotide nucleosidase: PEM_05395.
  Cytosine => Uracil. Cytosine + H2O <=> Uracil + Ammonia (R00974, EC 3.5.4.1). Catalysed by cytosine/creatinine deaminase: PEM_14890.
  Uracil => UMP. UMP + Diphosphate <=> Uracil + 5-Phospho-alpha-D-ribose 1-diphosphate (R00966, EC 2.4.2.9). Catalysed by uracil phosphoribosyltransferase: PEM_06280.
  UMP => Uridine. UMP + H2O <=> Uridine + Orthophosphate (R00963, EC 3.1.3.5). Catalysed by 5'-nucleotidase: PEM_11025; 5'/3'-nucleotidase: PEM_05795.
  UMP => Uracil. UMP + H2O <=> Uracil + D-Ribose 5-phosphate (R12955, EC 3.2.2.10). Catalysed by pyrimidine/purine-5'-nucleotide nucleosidase: PEM_05395.
  CMP => Cytidine. CMP + H2O <=> Cytidine + Orthophosphate (R00511, EC 3.1.3.5). Catalysed by 5'-nucleotidase: PEM_11025; 5'/3'-nucleotidase: PEM_05795.
  CMP <=> CDP. ATP + CMP <=> ADP + CDP (R00512, EC 2.7.4.25). Catalysed by CMP/dCMP kinase: PEM_06770.
  dUMP => dUDP. ATP + dUMP <=> ADP + dUDP (R02098, EC 2.7.4.9). Catalysed by dTMP kinase: PEM_03000.
  dUMP => Deoxyuridine. dUMP + H2O <=> Deoxyuridine + Orthophosphate (R02102, EC 3.1.3.5). Catalysed by 5'-nucleotidase: PEM_11025; 5'/3'-nucleotidase: PEM_05795.
  Deoxyuridine => dUMP. ATP + Deoxyuridine <=> ADP + dUMP (R02099, EC 2.7.1.21). Catalysed by thymidine kinase: PEM_18605.
  dCMP => Deoxycytidine. dCMP + H2O <=> Deoxycytidine + Orthophosphate (R01664, EC 3.1.3.5). Catalysed by 5'-nucleotidase: PEM_11025; 5'/3'-nucleotidase: PEM_05795.
  dCMP <=> dCDP. ATP + dCMP <=> ADP + dCDP (R01665, EC 2.7.4.25). Catalysed by CMP/dCMP kinase: PEM_06770.
  dCTP => dUTP. dCTP + H2O <=> dUTP + Ammonia (R02325, EC 3.5.4.13). Catalysed by dCTP deaminase: PEM_11745.
  dTMP => Thymidine. dTMP + H2O <=> Thymidine + Orthophosphate (R01569, EC 3.1.3.5). Catalysed by 5'-nucleotidase: PEM_11025; 5'/3'-nucleotidase: PEM_05795.
  Thymidine => dTMP. ATP + Thymidine <=> ADP + dTMP (R01567, EC 2.7.1.21). Catalysed by thymidine kinase: PEM_18605.
  dTMP => Thymine. dTMP + H2O <=> Thymine + 2-Deoxy-D-ribose 1-phosphate (R12956, EC 3.2.2.10). Catalysed by pyrimidine/purine-5'-nucleotide nucleosidase: PEM_05395.
  dTTP => dTMP. dTTP + H2O <=> dTMP + Diphosphate (R11323, EC 3.6.1.9, 3.6.1.-). Catalysed by nucleoside triphosphate diphosphatase: PEM_12820; nucleoside triphosphate pyrophosphatase: PEM_11895.
  Adenosine <=> AMP. ATP + Adenosine <=> ADP + AMP (R00185, EC 2.7.1.20). Catalysed by adenosine kinase: PEM_14865.
  Adenosine <=> Adenine. Adenosine + Orthophosphate <=> Adenine + alpha-D-Ribose 1-phosphate (R01561, EC 2.4.2.1). Catalysed by purine-nucleoside/S-methyl-5'-thioadenosine phosphorylase / adenosine deaminase: PEM_13410.
  Xanthine => Xanthosine 5'-phosphate. Xanthosine 5'-phosphate + Diphosphate <=> Xanthine + 5-Phospho-alpha-D-ribose 1-diphosphate (R02142, EC 2.4.2.8). Catalysed by hypoxanthine phosphoribosyltransferase: PEM_12265.
  Xanthosine 5'-phosphate => Xanthosine. Xanthosine 5'-phosphate + H2O <=> Xanthosine + Orthophosphate (R02719, EC 3.1.3.5). Catalysed by 5'-nucleotidase: PEM_11025; 5'/3'-nucleotidase: PEM_05795.
  ATP => AMP. ATP + H2O <=> AMP + Diphosphate (R00087, EC 3.6.1.9). Catalysed by nucleoside triphosphate diphosphatase: PEM_12820.
  GTP => GMP. GTP + H2O <=> GMP + Diphosphate (R00426, EC 3.6.1.9). Catalysed by nucleoside triphosphate diphosphatase: PEM_12820.
  UTP => UMP. UTP + H2O <=> UMP + Diphosphate (R00662, EC 3.6.1.9, 3.6.1.-). Catalysed by nucleoside triphosphate diphosphatase: PEM_12820; nucleoside triphosphate pyrophosphatase: PEM_11895.
  CTP => CMP. CTP + H2O <=> CMP + Diphosphate (R00515, EC 3.6.1.9, 3.6.1.-). Catalysed by nucleoside triphosphate diphosphatase: PEM_12820; nucleoside triphosphate pyrophosphatase: PEM_11895.
  XTP => Xanthosine 5'-phosphate. XTP + H2O <=> Xanthosine 5'-phosphate + Diphosphate (R02720, EC 3.6.1.66). Catalysed by XTP/dITP diphosphohydrolase: rdgB (PEM_13935).
  dIDP <=> dITP. ATP + dIDP <=> ADP + dITP (R03530, EC 2.7.4.6). Catalysed by nucleoside-diphosphate kinase: PEM_06825.
  dITP => 2'-Deoxyinosine 5'-phosphate. dITP + H2O <=> 2'-Deoxyinosine 5'-phosphate + Diphosphate (R03531, EC 3.6.1.66). Catalysed by XTP/dITP diphosphohydrolase: rdgB.
  2'-Deoxyinosine 5'-phosphate => Deoxyinosine. 2'-Deoxyinosine 5'-phosphate + H2O <=> Deoxyinosine + Orthophosphate (R12958, EC 3.1.3.5). Catalysed by 5'-nucleotidase: PEM_11025; 5'/3'-nucleotidase: PEM_05795.
  IDP <=> ITP. ATP + IDP <=> ADP + ITP (R00722, EC 2.7.4.6). Catalysed by nucleoside-diphosphate kinase: PEM_06825.
  dAMP <=> dADP. ATP + dAMP <=> ADP + dADP (R01547, EC 2.7.4.3). Catalysed by adenylate kinase: PEM_14090.
  dAMP => Deoxyadenosine. dAMP + H2O <=> Deoxyadenosine + Orthophosphate (R02088, EC 3.1.3.5). Catalysed by 5'-nucleotidase: PEM_11025; 5'/3'-nucleotidase: PEM_05795.

Modules complete in this genome:
  Adenine ribonucleotide biosynthesis, IMP => ADP,ATP (M00049)
  Guanine ribonucleotide biosynthesis, IMP => GDP,GTP (M00050)
  Pyrimidine ribonucleotide biosynthesis, UMP => UDP/UTP,CDP/CTP (M00052)
  Pyrimidine deoxyribonucleotide biosynthesis, UDP => dTTP (M00938)
  Adenine ribonucleotide degradation, AMP => Urate (M00958)
